AGORA2 Escherichia coli H591: Purine synthesis
Organism: Escherichia coli H591
13 reactions and 13 genes.

reaction | equation | compartment | EC | gene rule | PMID
adenylsuccinate lyase | N6-(1,2-Dicarboxyethyl)-AMP <=> AMP + Fumarate | cytosol | 4.3.2.2 | (ECPG_RS17665 or WP_000423719.1) or (ECPG_RS17665 or WP_000423719.1) | -
adenylosuccinate lyase | (S)-2-[5-Amino-1-(5-phospho-D-ribosyl)imidazole-4-carboxamido]succinate <=> 5-Amino-1-(5-Phospho-D-ribosyl)imidazole-4-carboxamide + Fumarate | cytosol | 4.3.2.2 | (ECPG_RS17665 or WP_000423719.1) or (ECPG_RS17665 or WP_000423719.1) | -
Phosphoribosylaminoimidazolecarboxamide Formyltransferase | 10-Formyltetrahydrofolate + 5-Amino-1-(5-Phospho-D-ribosyl)imidazole-4-carboxamide <=> 5-Formamido-1-(5-phospho-D-ribosyl)imidazole-4-carboxamide + 5,6,7,8-Tetrahydrofolate | cytosol | 2.1.2.3 | 656408.3.4494_12.peg | -
IMP Cyclohydrolase | H2O + IMP <=> 5-Formamido-1-(5-phospho-D-ribosyl)imidazole-4-carboxamide | cytosol | 2.1.2.3, 3.5.4.10 | 656408.3.4494_12.peg | -
Glutamine Phosphoribosyldiphosphate Amidotransferase | L-glutamine + H2O + 5-Phospho-alpha-D-ribose 1-diphosphate => L-glutamate + Diphosphate + 5-Phospho-beta-D-ribosylamine | cytosol | 2.4.2.14 | 656408.3.2558.peg | -
phosphoribosylglycinamide synthetase | ATP + Glycine + 5-Phospho-beta-D-ribosylamine => ADP + N1-(5-Phospho-D-ribosyl)glycinamide + H+ + phosphate | cytosol | 6.3.4.13 | 656408.3.4493.peg | -
phosphoribosylglycinamide formyltransferase, irreversible | 10-Formyltetrahydrofolate + N1-(5-Phospho-D-ribosyl)glycinamide => N2-Formyl-N1-(5-phospho-D-ribosyl)glycinamide + H+ + 5,6,7,8-Tetrahydrofolate | cytosol | 2.1.2.2 | 656408.3.2019_4.peg or 656408.3.2789_3.peg | -
Phosphoribosylformylglycinamidine Synthase | ATP + N2-Formyl-N1-(5-phospho-D-ribosyl)glycinamide + L-glutamine + H2O => ADP + 2-(Formamido)-N1-(5-phospho-D-ribosyl)acetamidine + L-glutamate + H+ + phosphate | cytosol | 6.3.5.3 | 656408.3.2851_5_6.peg or 656408.3.2851_5_6.peg | -
phosphoribosylaminoimidazole synthase | ATP + 2-(Formamido)-N1-(5-phospho-D-ribosyl)acetamidine => ADP + 5-amino-1-(5-phospho-D-ribosyl)imidazole + 2 H+ + phosphate | cytosol | 6.3.3.1 | 656408.3.2788_8.peg | -
Phosphoribosylaminoimidazole carboxylase | 5-amino-1-(5-phospho-D-ribosyl)imidazole + ATP + Bicarbonate => 5-amino-1-(5-phospho-D-ribosyl)imidazole-4-carboxylate + ADP + H+ + phosphate | cytosol | 4.1.1.21 | 656408.3.467_9.peg | -
phosphoribosylaminoimidazolesuccinocarboxamide synthase | 5-amino-1-(5-phospho-D-ribosyl)imidazole-4-carboxylate + L-aspartate + ATP => (S)-2-[5-Amino-1-(5-phospho-D-ribosyl)imidazole-4-carboxamido]succinate + ADP + H+ + phosphate | cytosol | 6.3.2.6 | 656408.3.2760_10.peg | -
GAR transformylase-T | ATP + Formate + N1-(5-Phospho-D-ribosyl)glycinamide => ADP + N2-Formyl-N1-(5-phospho-D-ribosyl)glycinamide + H+ + phosphate | cytosol | 2.1.2.- | ECPG_RS14260 | -
Insosine Kinase | ATP + Inosine => ADP + H+ + IMP | cytosol | 2.7.1.73 | ECPG_RS21160 | -